AGORA2 Ralstonia pickettii OR214: Nucleotide interconversion
Organism: Ralstonia pickettii OR214
53 reactions and 35 genes.

1. 2,3-Cyclic UMP 3-nucleotidohydrolase (23PDE2), EC 3.1.4.16
   2,3-cyclic UMP(1-) + H2O => 3-UMP(2-) + H+  (cytosol)
   Genes: OR214_RS06500

2. 2,3-Cyclic CMP 3-nucleotidohydrolase (23PDE4), EC 3.1.4.16
   2,3-Cyclic CMP + H2O => 3-cmp + H+  (cytosol)
   Genes: OR214_RS06500

3. 2,3-Cyclic AMP 3-nucleotidohydrolase (23PDE7), EC 3.1.4.16
   2,3-Cyclic AMP + H2O => 3-AMP(2-) + H+  (cytosol)
   Genes: OR214_RS06500

4. 2,3-Cyclic GMP 3-nucleotidohydrolase (23PDE9), EC 3.1.4.16
   2,3-Cyclic GMP + H2O => 3-GMP + H+  (cytosol)
   Genes: OR214_RS06500

5. Adenylate Kinase (ADK1), EC 2.7.4.3
   AMP + ATP <=> 2 ADP  (cytosol)
   Genes: OR214_RS15150

6. adenylate kinase (Inorganic triphosphate) (ADK2), EC 2.7.4.3
   AMP + triphosphate(5-) <=> ADP + Diphosphate  (cytosol)
   Genes: OR214_RS15150

7. Adenylate Cyclase (ADNCYC), EC 4.6.1.1
   ATP => 3,5-cyclic AMP(1-) + Diphosphate  (cytosol)
   Genes: (OR214_RS14480 or OR214_RS01720 or OR214_RS25150) or (OR214_RS14480 or OR214_RS01720 or OR214_RS25150)

8. ADPribose Diphosphatase (ADPRDP), EC 3.6.1.13
   ADPribose + H2O => AMP + 2 H+ + alpha-D-Ribose 5-phosphate  (cytosol)
   Genes: OR214_RS03025 or OR214_RS11740

9. Adenylosuccinate Synthase (ADSS), EC 6.3.4.4
   L-aspartate + GTP + IMP => N6-(1,2-Dicarboxyethyl)-AMP + GDP + 2 H+ + phosphate  (cytosol)
   Genes: OR214_RS00910

10. AMP nucleosidase (AMPN), EC 3.2.2.4
   AMP + H2O => Adenine + alpha-D-Ribose 5-phosphate  (cytosol)
   Genes: OR214_RS05215

11. Purine-Nucleoside Phosphorylase (Adenosine) (PUNP1), EC 2.4.2.1
   Adenosine + phosphate <=> Adenine + alpha-D-Ribose 1-phosphate  (cytosol)
   Genes: OR214_RS01645

12. Purine-Nucleoside Phosphorylase (Xanthosine) (PUNP7), EC 2.4.2.-, 2.4.2.1
   phosphate + xanthosine <=> alpha-D-Ribose 1-phosphate + Xanthine  (cytosol)
   Genes: OR214_RS01645

13. Ap4A hydrolase (AP4AH), EC 3.6.1.41
   P(1),P(4)-bis(5-adenosyl) tetraphosphate(4-) + H2O => 2 ADP + 2 H+  (cytosol)
   Genes: OR214_RS09180

14. 3, 5-Bisphosphate Nucleotidase (BPNT), EC 3.1.3.7, 3.1.3.97
   H2O + adenosine 3,5-bismonophosphate(4-) => AMP + phosphate  (cytosol)

15. Cytidylate Kinase (CMP) (CYTK1), EC 2.7.4.14, 2.7.4.25
   ATP + CMP <=> ADP + CDP  (cytosol)
   Genes: OR214_RS08040

16. Nucleoside-Diphosphate Kinase (ATP:CDP) (NDPK3), EC 2.7.4.6
   ATP + CDP <=> ADP + CTP  (cytosol)
   Genes: OR214_RS00835

17. dCTP deaminase (DCTPD2), EC 3.5.4.13
   CTP + H2O + H+ => Ammonium + UTP  (cytosol)
   Genes: OR214_RS16005

18. CTP Synthase (NH3) (CTPS1), EC 6.3.4.2
   ATP + Ammonium + UTP => ADP + CTP + 2 H+ + phosphate  (cytosol)
   Genes: OR214_RS00385

19. ribonucleoside-triphosphate reductase (CTP) (RNTR3), EC 1.17.4.2
   CTP + Reduced thioredoxin => dCTP + H2O + Oxidized thioredoxin  (cytosol)
   Genes: OR214_RS20850

20. dCTP deaminase (DCTPD), EC 3.5.4.13
   dCTP + H2O + H+ => dUTP + Ammonium  (cytosol)
   Genes: OR214_RS16005

21. Nucleoside-Diphosphate Kinase (ATP:dUDP) (NDPK6), EC 2.7.4.6
   ATP + dUDP <=> ADP + dUTP  (cytosol)
   Genes: OR214_RS00835

22. Nucleoside-Diphosphate Kinase (ATP:dCDP) (NDPK7), EC 2.7.4.6
   ATP + dCDP <=> ADP + dCTP  (cytosol)
   Genes: OR214_RS00835

23. Nucleoside-Diphosphate Kinase (ATP:UDP) (NDPK2), EC 2.7.4.6
   ATP + UDP <=> ADP + UTP  (cytosol)
   Genes: OR214_RS00835

24. ribonucleoside-triphosphate reductase (UTP) (RNTR4), EC 1.17.4.2
   Reduced thioredoxin + UTP => dUTP + H2O + Oxidized thioredoxin  (cytosol)
   Genes: OR214_RS20850

25. Ribonucleoside-Diphosphate Reductase (CDP) (RNDR3), EC 1.17.4.1
   CDP + Reduced thioredoxin => dCDP + H2O + Oxidized thioredoxin  (cytosol)
   Genes: (OR214_RS17755 or OR214_RS10325) or (OR214_RS10320 or OR214_RS17760)

26. Cytidylate Kinase (dCMP) (CYTK2), EC 2.7.4.13, 2.7.4.14, 2.7.4.25
   ATP + dCMP <=> ADP + dCDP  (cytosol)
   Genes: OR214_RS08040

27. Deoxyadenosine Deaminase (DADA), EC 3.5.4.4
   2-deoxyadenosine + H2O + H+ => Deoxyinosine + Ammonium  (cytosol)
   Genes: OR214_RS11995

28. Deoxyadenosine Kinase (DADNK), EC 2.7.1.145, 2.7.1.74, 2.7.1.76
   ATP + 2-deoxyadenosine => ADP + dAMP(2-) + H+  (cytosol)
   Genes: OR214_RS14880 and OR214_RS14880

29. ATP:AMP Phosphotransferase Ec:2.7.4.11 (r0345)
   ATP + dAMP(2-) <=> ADP + dADP  (cytosol)
   Genes: OR214_RS15150

30. guanylate kinase (GMPdATP) (GK2), EC 2.7.4.8
   dATP + GMP <=> dADP + GDP  (cytosol)
   Genes: OR214_RS12125

31. Nucleoside-Diphosphate Kinase (ATP:dADP) (NDPK8), EC 2.7.4.6
   ATP + dADP <=> ADP + dATP  (cytosol)
   Genes: OR214_RS00835

32. Deoxyuridine Phosphorylase (DURIPP), EC 2.4.2.1, 2.4.2.2, 2.4.2.3, 2.4.2.4
   Deoxyuridine + phosphate <=> 2-Deoxy-D-ribose 1-phosphate + uracil  (cytosol)
   Genes: OR214_RS01645

33. hypoxanthine dehydrogenase (HXAND), EC 1.17.1.4
   H2O + Hypoxanthine + NAD+ => H+ + NADH + Xanthine  (cytosol)
   Genes: OR214_RS07365 or OR214_RS11985 or OR214_RS11980 or OR214_RS11980

34. IMP Dehydrogenase (IMPD), EC 1.1.1.205
   H2O + IMP + NAD+ => H+ + NADH + Xanthosine 5-phosphate  (cytosol)
   Genes: OR214_RS20320 or OR214_RS01940 or OR214_RS20025

35. GMP Synthase (GMPS2), EC 6.3.5.2
   ATP + L-glutamine + H2O + Xanthosine 5-phosphate => AMP + L-glutamate + GMP + 2 H+ + Diphosphate  (cytosol)
   Genes: OR214_RS01950

36. Guanylate Kinase (GMP:ATP) (GK1), EC 2.7.4.8
   ATP + GMP <=> ADP + GDP  (cytosol)
   Genes: OR214_RS12125

37. Nucleoside-Diphosphate Kinase (ATP:GDP) (NDPK1), EC 2.7.4.6
   ATP + GDP <=> ADP + GTP  (cytosol)
   Genes: OR214_RS00835

38. guanosine-3,5-bis(diphosphate) 3-diphosphatase (PPGPPDP), EC 3.1.7.2
   H2O + Guanosine 3,5-bis(diphosphate) => GDP + Diphosphate  (cytosol)
   Genes: OR214_RS12115

39. Ribonucleoside-Diphosphate Reductase (ADP) (RNDR1), EC 1.17.4.1
   ADP + Reduced thioredoxin => dADP + H2O + Oxidized thioredoxin  (cytosol)
   Genes: (OR214_RS10325 or OR214_RS17755) or (OR214_RS10320 or OR214_RS17760)

40. Ribonucleoside-Diphosphate Reductase (GDP) (RNDR2), EC 1.17.4.1
   GDP + Reduced thioredoxin => dGDP + H2O + Oxidized thioredoxin  (cytosol)
   Genes: (OR214_RS10325 or OR214_RS17755) or (OR214_RS17760 or OR214_RS10320)

41. Deoxyguanylate Kinase (dGMP:ATP) (DGK1), EC 2.7.4.12, 2.7.4.13, 2.7.4.8
   ATP + dGMP <=> ADP + dGDP  (cytosol)
   Genes: OR214_RS12125

42. Nucleoside-Diphosphate Kinase (ATP:dGDP) (NDPK5), EC 2.7.4.6
   ATP + dGDP <=> ADP + dGTP  (cytosol)
   Genes: OR214_RS00835

43. Ribonucleoside-Diphosphate Reductase (UDP) (RNDR4), EC 1.17.4.1
   Reduced thioredoxin + UDP => dUDP + H2O + Oxidized thioredoxin  (cytosol)
   Genes: (OR214_RS10325 or OR214_RS17755) or (OR214_RS17760 or OR214_RS10320)

44. ribonucleoside-triphosphate reductase (ATP) (RNTR1), EC 1.17.4.2
   ATP + Reduced thioredoxin => dATP + H2O + Oxidized thioredoxin  (cytosol)
   Genes: OR214_RS20850

45. ribonucleoside-triphosphate reductase (GTP) (RNTR2), EC 1.17.4.2
   GTP + Reduced thioredoxin => dGTP + H2O + Oxidized thioredoxin  (cytosol)
   Genes: OR214_RS20850

46. Sulfate Adenylyltransferase (SADT), EC 2.7.7.4
   ATP + H+ + sulfate => 5-adenylyl sulfate(2-) + Diphosphate  (cytosol)
   Genes: OR214_RS15750 or OR214_RS15755

47. Thymidylate Synthase (TMDS), EC 2.1.1.45
   dUMP + 5,10-Methylenetetrahydrofolate => 7,8-Dihydrofolate + dTMP  (cytosol)
   Genes: OR214_RS07840

48. DTMP Kinase (DTMPK), EC 2.7.4.12, 2.7.4.13, 2.7.4.9
   ATP + dTMP => ADP + dTDP  (cytosol)
   Genes: OR214_RS02410

49. Nucleoside-Diphosphate Kinase (ATP:dTDP) (NDPK4), EC 2.7.4.6
   ATP + dTDP <=> ADP + dTTP  (cytosol)
   Genes: OR214_RS00835

50. UMP Kinase (UMPK), EC 2.7.4.14, 2.7.4.22, 2.7.4.4
   ATP + UMP <=> ADP + UDP  (cytosol)

51. ATP:Deoxyguanosine 5-Phosphotransferase (r0456), EC 2.7.1.113
   ATP + Deoxyguanosine => ADP + dGMP + H+  (cytosol)
   Genes: OR214_RS14880 and OR214_RS14880

52. ITPcytidine 5-phosphotransferase (CYTDK3), EC 2.7.4.14
   Cytidine + ITP(3-) => CMP + H+ + IDP(3-)  (cytosol)
   Genes: OR214_RS08040

53. Nucleoside-Diphosphate Kinase (ATP:IDP) (NDPK9), EC 2.7.4.6
   ATP + IDP(3-) <=> ADP + ITP(3-)  (cytosol)
   Genes: OR214_RS00835

Genes: OR214_RS06500, OR214_RS15150, OR214_RS14480, OR214_RS01720, OR214_RS25150, OR214_RS03025, OR214_RS11740, OR214_RS00910, OR214_RS05215, OR214_RS09180, OR214_RS00385, OR214_RS08040, OR214_RS11995, OR214_RS14880, OR214_RS16005, OR214_RS12125, OR214_RS02410, OR214_RS01645, OR214_RS01950, OR214_RS07365, OR214_RS11985, OR214_RS11980, OR214_RS20320, OR214_RS01940, OR214_RS20025, OR214_RS00835, OR214_RS12115, OR214_RS10325, OR214_RS17755, OR214_RS10320, OR214_RS17760, OR214_RS20850, OR214_RS15750, OR214_RS15755, OR214_RS07840